One subsystem of AGORA2 Enterococcus faecium UAA430, a genome-scale metabolic model of Enterococcus faecium UAA430, version 2.01: 57 reactions and 31 genes.

- AMP + ATP ⇌ 2 ADP in the cytosol. Adenylate Kinase (EC 2.7.4.3), encoded by 1158638.3.94_17.peg.
- AMP + GTP ⇌ ADP + GDP in the cytosol. Adentylate Kinase (GTP) (EC 2.7.4.10, 2.7.4.4), encoded by 1158638.3.94_17.peg.
- ATP → 3,5-cyclic AMP(1-) + Diphosphate in the cytosol. Adenylate Cyclase (EC 4.6.1.1), encoded by UIW_RS15670 or UIW_RS15670.
- ADPribose + H2O → AMP + 2 H+ + alpha-D-Ribose 5-phosphate in the cytosol. ADPribose Diphosphatase (EC 3.6.1.13), encoded by UIW_RS14355.
- H2O + adenosine 3,5-bismonophosphate(4-) → AMP + phosphate in the cytosol. 3, 5-Bisphosphate Nucleotidase (EC 3.1.3.7, 3.1.3.97), no gene assigned.
- ATP + Cytidine → ADP + CMP + H+ in the cytosol. ATPcytidine 5-Phosphotransferase (EC 2.7.1.213, 2.7.1.48), encoded by UIW_RS04100.
- Cytidine + GTP → CMP + GDP + H+ in the cytosol. cytidine kinase (GTP) (EC 2.7.1.213, 2.7.1.48), encoded by UIW_RS04100.
- ATP + CMP ⇌ ADP + CDP in the cytosol. Cytidylate Kinase (CMP) (EC 2.7.4.14, 2.7.4.25), encoded by UIW_RS11370.
- AMP + CTP ⇌ ADP + CDP in the cytosol. adenylate kinase (CTP), encoded by 1158638.3.94_17.peg.
- ATP + CDP ⇌ ADP + CTP in the cytosol. Nucleoside-Diphosphate Kinase (ATP:CDP) (EC 2.7.4.6), encoded by UIW_RS13880.
- CTP + Reduced thioredoxin → dCTP + H2O + Oxidized thioredoxin in the cytosol. ribonucleoside-triphosphate reductase (CTP) (EC 1.17.4.2), encoded by UIW_RS06985.
- AMP + dCTP ⇌ ADP + dCDP in the cytosol. adenylate kinase (dCTP), encoded by 1158638.3.94_17.peg.
- ATP + dCMP ⇌ ADP + dCDP in the cytosol. Cytidylate Kinase (dCMP) (EC 2.7.4.13, 2.7.4.14, 2.7.4.25), encoded by UIW_RS11370.
- ATP + dCDP ⇌ ADP + dCTP in the cytosol. Nucleoside-Diphosphate Kinase (ATP:dCDP) (EC 2.7.4.6), encoded by UIW_RS13880.
- CDP + Reduced thioredoxin → dCDP + H2O + Oxidized thioredoxin in the cytosol. Ribonucleoside-Diphosphate Reductase (CDP) (EC 1.17.4.1), encoded by UIW_RS15490 and UIW_RS13790 and UIW_RS15485.
- ATP + 2-deoxyadenosine → ADP + dAMP(2-) + H+ in the cytosol. Deoxyadenosine Kinase (EC 2.7.1.145, 2.7.1.74, 2.7.1.76), encoded by (UIW_RS13935 or UIW_RS05230 or UIW_RS04400) and (UIW_RS04400 or UIW_RS05230 or UIW_RS13935).
- ATP + dAMP(2-) ⇌ ADP + dADP in the cytosol. ATP:AMP Phosphotransferase Ec:2.7.4.11, encoded by UIW_RS03640.
- AMP + dATP ⇌ ADP + dADP in the cytosol. adenylate kinase (dATP), encoded by 1158638.3.94_17.peg.
- dATP + GMP ⇌ dADP + GDP in the cytosol. guanylate kinase (GMPdATP) (EC 2.7.4.8), encoded by UIW_RS09865 or UIW_RS06015.
- ATP + dADP ⇌ ADP + dATP in the cytosol. Nucleoside-Diphosphate Kinase (ATP:dADP) (EC 2.7.4.6), encoded by UIW_RS13880.
- ATP + Deoxyuridine → ADP + dUMP + H+ in the cytosol. Deoxyuridine Kinase (ATP:Deoxyuridine) (EC 2.7.1.145, 2.7.1.21), encoded by UIW_RS15090.
- dUMP + 5,10-Methylenetetrahydrofolate → 7,8-Dihydrofolate + dTMP in the cytosol. Thymidylate Synthase (EC 2.1.1.45), encoded by 1158638.3.1633_20.peg.
- ATP + dTMP → ADP + dTDP in the cytosol. DTMP Kinase (EC 2.7.4.12, 2.7.4.13, 2.7.4.9), encoded by UIW_RS06945.
- AMP + dTTP ⇌ ADP + dTDP in the cytosol. adenylate kinase (dTTP), encoded by 1158638.3.94_17.peg.
- ATP + dTDP ⇌ ADP + dTTP in the cytosol. Nucleoside-Diphosphate Kinase (ATP:dTDP) (EC 2.7.4.6), encoded by UIW_RS13880.
- Deoxyuridine + phosphate ⇌ 2-Deoxy-D-ribose 1-phosphate + uracil in the cytosol. Deoxyuridine Phosphorylase (EC 2.4.2.1, 2.4.2.2, 2.4.2.3, 2.4.2.4), encoded by (UIW_RS03485 or UIW_RS03490) or UIW_RS03445.
- ATP + GDP ⇌ ADP + GTP in the cytosol. Nucleoside-Diphosphate Kinase (ATP:GDP) (EC 2.7.4.6), encoded by UIW_RS13880.
- ATP + UDP ⇌ ADP + UTP in the cytosol. Nucleoside-Diphosphate Kinase (ATP:UDP) (EC 2.7.4.6), encoded by 1158638.3.2148_16.peg.
- ATP + Ammonium + UTP → ADP + CTP + 2 H+ + phosphate in the cytosol. CTP Synthase (NH3) (EC 6.3.4.2), encoded by UIW_RS06825.
- Cytidine + UTP → CMP + H+ + UDP in the cytosol. UTPcytidine 5-phosphotransferase (EC 2.7.1.48), encoded by UIW_RS04100.
- Reduced thioredoxin + UTP → dUTP + H2O + Oxidized thioredoxin in the cytosol. ribonucleoside-triphosphate reductase (UTP) (EC 1.17.4.2), encoded by UIW_RS06985.
- AMP + dUTP ⇌ ADP + dUDP in the cytosol. adenylate kinase (dUTP), encoded by 1158638.3.94_17.peg.
- ATP + dUDP ⇌ ADP + dUTP in the cytosol. Nucleoside-Diphosphate Kinase (ATP:dUDP) (EC 2.7.4.6), encoded by UIW_RS13880.
- AMP + UTP ⇌ ADP + UDP in the cytosol. Uridine triphosphate:AMP phosphotransferase (EC 2.7.4.10), encoded by 1158638.3.94_17.peg.
- Adenosine + phosphate ⇌ Adenine + alpha-D-Ribose 1-phosphate in the cytosol. Purine-Nucleoside Phosphorylase (Adenosine) (EC 2.4.2.1), encoded by UIW_RS03490 or UIW_RS03485.
- Adenine + H2O + H+ → Hypoxanthine + Ammonium in the cytosol. adenine deaminase (EC 3.5.4.2), encoded by UIW_RS15860.
- phosphate + xanthosine ⇌ alpha-D-Ribose 1-phosphate + Xanthine in the cytosol. Purine-Nucleoside Phosphorylase (Xanthosine) (EC 2.4.2.-, 2.4.2.1), encoded by UIW_RS03490 or UIW_RS03485.
- ADP + Reduced thioredoxin → dADP + H2O + Oxidized thioredoxin in the cytosol. Ribonucleoside-Diphosphate Reductase (ADP) (EC 1.17.4.1), encoded by UIW_RS15485 and UIW_RS13790 and UIW_RS15490.
- GDP + Reduced thioredoxin → dGDP + H2O + Oxidized thioredoxin in the cytosol. Ribonucleoside-Diphosphate Reductase (GDP) (EC 1.17.4.1), encoded by UIW_RS15490 and UIW_RS15485 and UIW_RS13790.
- AMP + dGTP ⇌ ADP + dGDP in the cytosol. adenylate kinase (dGTP), encoded by 1158638.3.94_17.peg.
- ATP + dGMP ⇌ ADP + dGDP in the cytosol. Deoxyguanylate Kinase (dGMP:ATP) (EC 2.7.4.12, 2.7.4.13, 2.7.4.8), encoded by UIW_RS09865 or UIW_RS06015.
- ATP + dGDP ⇌ ADP + dGTP in the cytosol. Nucleoside-Diphosphate Kinase (ATP:dGDP) (EC 2.7.4.6), encoded by UIW_RS13880.
- dGTP + H2O → Deoxyguanosine + triphosphate(5-) in the cytosol. Nucleoside triphosphate tripolyhydrolase (EC 3.1.5.1), encoded by UIW_RS13270.
- ATP + Deoxyguanosine → ADP + dGMP + H+ in the cytosol. ATP:Deoxyguanosine 5-Phosphotransferase (EC 2.7.1.113), encoded by (UIW_RS04400 or UIW_RS13935 or UIW_RS05230) and (UIW_RS13935 or UIW_RS05230 or UIW_RS04400).
- AMP + triphosphate(5-) ⇌ ADP + Diphosphate in the cytosol. adenylate kinase (Inorganic triphosphate) (EC 2.7.4.3), encoded by UIW_RS03640.
- Reduced thioredoxin + UDP → dUDP + H2O + Oxidized thioredoxin in the cytosol. Ribonucleoside-Diphosphate Reductase (UDP) (EC 1.17.4.1), encoded by UIW_RS15485 and UIW_RS13790 and UIW_RS15490.
- ATP + Reduced thioredoxin → dATP + H2O + Oxidized thioredoxin in the cytosol. ribonucleoside-triphosphate reductase (ATP) (EC 1.17.4.2), encoded by UIW_RS06985.
- GTP + Reduced thioredoxin → dGTP + H2O + Oxidized thioredoxin in the cytosol. ribonucleoside-triphosphate reductase (GTP) (EC 1.17.4.2), encoded by UIW_RS06985.
- ATP + Thymidine → ADP + dTMP + H+ in the cytosol. Thymidine Kinase (ATP:Thymidine) (EC 2.7.1.145, 2.7.1.21), encoded by UIW_RS15090.
- ATP + UMP → ADP + UDP in the cytosol. uridylate kinase (UMP) (EC 2.7.4.22), encoded by 1158638.3.1087_15.peg.
- L-aspartate + GTP + IMP → N6-(1,2-Dicarboxyethyl)-AMP + GDP + 2 H+ + phosphate in the cytosol. Adenylosuccinate Synthase (EC 6.3.4.4), encoded by 1158638.3.30.peg.
- Cytidine + ITP(3-) → CMP + H+ + IDP(3-) in the cytosol. ITPcytidine 5-phosphotransferase (EC 2.7.4.14), encoded by UIW_RS11370.
- ATP + IDP(3-) ⇌ ADP + ITP(3-) in the cytosol. Nucleoside-Diphosphate Kinase (ATP:IDP) (EC 2.7.4.6), encoded by UIW_RS13880.
- ATP + GMP ⇌ ADP + GDP in the cytosol. Guanylate Kinase (GMP:ATP) (EC 2.7.4.8), encoded by UIW_RS09865 or UIW_RS06015.
- GMP + 2 H+ + NADPH → IMP + NADP+ + Ammonium in the cytosol. GMP Reductase (EC 1.7.1.7), encoded by 1158638.3.1534.peg.
- H2O + IMP + NAD+ → H+ + NADH + Xanthosine 5-phosphate in the cytosol. IMP Dehydrogenase (EC 1.1.1.205), encoded by 1158638.3.51_19.peg.
- ATP + L-glutamine + H2O + Xanthosine 5-phosphate → AMP + L-glutamate + GMP + 2 H+ + Diphosphate in the cytosol. GMP Synthase (EC 6.3.5.2), encoded by 1158638.3.4_17.peg.

Subsystem: Nucleotide interconversion